# Triacylglycerol Degradation TG(18:2(9Z,12Z)/18:1(11Z)/20:1(13Z)) (SMP0013089, PW013953)

Organism: Arabidopsis thaliana
Category: Metabolic

## Description
In higher plants, the primary seed storage reserve is triacylglycerol rather than carbohydrates. Thus, triacylglycerol degradation is an important pathway from which plants obtain energy for growth. First, triacylglycerol lipase, an enzyme localized to the oil body (storage vacuole) membrane, catalyzes the conversion of a triglyceride into a 1,2-diglyceride. Second, the predicted enzyme diglyceride lipase (coloured orange in the image) is theorized to catalyze the conversion of a 1,2-diglyceride iinto a 2-acylglycerol. Third, a 2-acylglycerol is spontaneously converted into a 1-monoglyceride. Fourth, acylhydrolase catalyzes the conversion of a 1-monoglyceride into glycerol. Fifth, glycerol kinase catalyzes the conversion of glycerol into glycerol 3-phosphate. Sixth, glycerol-3-phosphate dehydrogenase (coloured dark green in the image), localized to the mitochondrial inner membrane, catalyzes the conversion of glycerol 3-phosphate into glycerone phosphate.

## Steps
1. Water + TG(18:2(9Z,12Z)/18:1(11Z)/20:1(13Z)) => Hydrogen Ion + Paullinic acid + DG(18:2(9Z,12Z)/18:1(11Z)/0:0); catalyst: triacylglycerol lipase (SDP1); EC 3.1.1.3
2. Water + DG(18:2(9Z,12Z)/18:1(11Z)/0:0) => Linoleic acid + Hydrogen Ion + MG(0:0/18:1(11Z)/0:0); catalyst: diglyceride lipase (?); EC 3.1.1.34/3.1.1.79
3. MG(0:0/18:1(11Z)/0:0) => MG(18:1(11Z)/0:0/0:0); spontaneous
4. Water + MG(18:1(11Z)/0:0/0:0) => Glycerol + Hydrogen Ion + cis-Vaccenic acid; catalyst: acylhydrolase (DSEL); EC 3.1.1.23
5. Glycerol + Adenosine triphosphate <=> Adenosine diphosphate + Hydrogen Ion + Glycerol 3-phosphate; catalyst: glycerol kinase (NHO1); EC 2.7.1.30
6. Transport: Glycerol 3-phosphate [Cytosol] => Glycerol 3-phosphate [Mitochondrial Inner Membrane]; transporter: glycerol 3-phosphate transporter (?)
7. Glycerol 3-phosphate + an electron-transfer quinone => Glycerone phosphate + electron-transfer quinol; catalyst: glycerol-3-phosphate dehydrogenase (SDP6); EC 1.1.5.3

## Linked pathways
diacylglycerol and triacylglycerol biosynthesis via TG(18:2(9Z,12Z)/18:1(11Z)/20:1(13Z))

## Proteins
glycerol kinase (NHO1, Q9M8L4); acylhydrolase (DSEL, O49523); glycerol 3-phosphate transporter (?, Z0Z000); glycerol-3-phosphate dehydrogenase (SDP6, Q9SS48); diglyceride lipase (?, Z0Z000); triacylglycerol lipase (SDP1, Q9LZA6)

## Metabolites
Adenosine diphosphate; Adenosine triphosphate; DG(18:2(9Z,12Z)/18:1(11Z)/0:0); Glycerol; Glycerol 3-phosphate; Glycerone phosphate; Hydrogen Ion; Linoleic acid; MG(0:0/18:1(11Z)/0:0); MG(18:1(11Z)/0:0/0:0); Paullinic acid; TG(18:2(9Z,12Z)/18:1(11Z)/20:1(13Z)); Water; an electron-transfer quinone; cis-Vaccenic acid; electron-transfer quinol

## References
PMID 22303259, PMID 21477884, PMID 14756771, PMID 12586344